# Mannose type O-glycan biosynthesis - Streptomyces sp. JH002
KEGG pathway strj00515
Organism: Streptomyces sp. JH002 (Prokaryotes > Bacteria > Actinomycetota > Streptomyces)
The steps and any description are KEGG's general ones. This genome's genes are matched to them by orthology.
Class: Metabolism > Glycan biosynthesis and metabolism

Reactions
- Dolichyl phosphate D-mannose + [Protein]-L-serine => (Man)1 (Ser/Thr)1. Dolichyl phosphate D-mannose + [Protein]-L-serine <=> Dolichyl phosphate + G13027 (R07620, EC 2.4.1.109). Catalysed by dolichyl-phosphate-mannose-protein mannosyltransferase: H7827_18695.
